blankName (saracardoso/Metabolic_Models): Chondroitin sulfate degradation
Organism: Homo sapiens
44 reactions and 17 genes.

1. MAR07501
   chondroitin sulfate A (GalNAc4S-GlcA) proteoglycan + H2O → [protein]-L-serine + chondroitin sulfate A (GalNAc4S-GlcA), free chain  (lysosome) Closed in the default model.

2. MAR07502, EC 3.1.6.12
   chondroitin sulfate A (GalNAc4S-GlcA), free chain + H2O → chondroitin sulfate A (GalNAc4S-GlcA), degradation product 1 + H+ + sulfate  (lysosome)
   Genes: ARSB Closed in the default model.

3. MAR07504, EC 3.2.1.52
   chondroitin sulfate A (GalNAc4S-GlcA), degradation product 1 + H2O → chondroitin sulfate A (GalNAc4S-GlcA), degradation product 2 + N-acetylgalactosamine  (lysosome)
   Genes: HEXB or HEXD or HEXA Closed in the default model.

4. MAR07505, EC 3.2.1.31
   chondroitin sulfate A (GalNAc4S-GlcA), degradation product 2 + H2O → chondroitin sulfate A (GalNAc4S-GlcA), degradation product 3 + glucuronate  (lysosome)
   Genes: KL or GUSB Closed in the default model.

5. MAR07506, EC 3.1.6.12
   chondroitin sulfate A (GalNAc4S-GlcA), degradation product 3 + H2O → chondroitin sulfate A (GalNAc4S-GlcA), degradation product 4 + H+ + sulfate  (lysosome)
   Genes: ARSB

6. MAR07507, EC 3.2.1.35, 3.2.1.52
   chondroitin sulfate A (GalNAc4S-GlcA), degradation product 4 + H2O → chondroitin sulfate A (GalNAc4S-GlcA), degradation product 5 + N-acetylgalactosamine  (lysosome)
   Genes: HEXB or HYAL2 or HYAL4 or SPAM1 or HYAL1 or HEXD or HYAL3 or HEXA

7. MAR07508
   chondroitin sulfate A (GalNAc4S-GlcA), degradation product 5 + 4 H2O → D-xylose + 2 galactose + glucuronate + H+ + sulfate  (lysosome)

8. MAR07503, EC 3.2.1.35, 3.2.1.52
   chondroitin sulfate A (GalNAc4S-GlcA), free chain + 2 H2O → chondroitin sulfate A (GalNAc4S-GlcA), degradation product 2 + H+ + N-acetylgalactosamine + sulfate  (lysosome)
   Genes: HEXB or HYAL2 or HYAL4 or SPAM1 or HYAL1 or HEXD or HYAL3 or HEXA Closed in the default model.

9. MAR07513
   chondroitin sulfate B - dermatan sulfate (IdoA2S-GalNAc4S) proteoglycan + H2O → [protein]-L-serine + chondroitin sulfate B - dermatan sulfate (IdoA2S-GalNAc4S), free chain  (lysosome)

10. MAR07514, EC 3.1.6.12
   chondroitin sulfate B - dermatan sulfate (IdoA2S-GalNAc4S), free chain + H2O → chondroitin sulfate B - dermatan sulfate (IdoA2S-GalNAc4S), degradation product 1 + H+ + sulfate  (lysosome)
   Genes: ARSB Closed in the default model.

11. MAR07516, EC 3.2.1.52
   chondroitin sulfate B - dermatan sulfate (IdoA2S-GalNAc4S), degradation product 1 + H2O → chondroitin sulfate B - dermatan sulfate (IdoA2S-GalNAc4S), degradation product 2 + N-acetylgalactosamine  (lysosome)
   Genes: HEXB or HEXD or HEXA Closed in the default model.

12. MAR07517, EC 3.1.6.13
   chondroitin sulfate B - dermatan sulfate (IdoA2S-GalNAc4S), degradation product 2 + H2O → chondroitin sulfate B - dermatan sulfate (IdoA2S-GalNAc4S), degradation product 3 + H+ + sulfate  (lysosome)
   Genes: IDS

13. MAR07518, EC 3.2.1.76
   chondroitin sulfate B - dermatan sulfate (IdoA2S-GalNAc4S), degradation product 3 + H2O → chondroitin sulfate A (GalNAc4S-GlcA), degradation product 3 + L-iduronic acid  (lysosome)
   Genes: IDUA

14. MAR07515, EC 3.2.1.35, 3.2.1.52
   chondroitin sulfate B - dermatan sulfate (IdoA2S-GalNAc4S), free chain + 2 H2O → chondroitin sulfate B - dermatan sulfate (IdoA2S-GalNAc4S), degradation product 2 + H+ + N-acetylgalactosamine + sulfate  (lysosome)
   Genes: HEXB or HYAL2 or HYAL4 or SPAM1 or HYAL1 or HEXD or HYAL3 or HEXA

15. MAR07525
   chondroitin sulfate C (GalNAc6S-GlcA) proteoglycan + H2O → [protein]-L-serine + chondroitin sulfate C (GalNAc6S-GlcA), free chain  (lysosome)

16. MAR07526, EC 3.1.6.4, 3.2.1.18, 3.2.1.23, 3.4.16.5
   chondroitin sulfate C (GalNAc6S-GlcA), free chain + H2O → chondroitin sulfate C (GalNAc6S-GlcA), degradation product 1 + H+ + sulfate  (lysosome)
   Genes: CTSA and GALNS and GLB1 and NEU1

17. MAR07528, EC 3.2.1.52
   chondroitin sulfate C (GalNAc6S-GlcA), degradation product 1 + H2O → chondroitin sulfate C (GalNAc6S-GlcA), degradation product 2 + N-acetylgalactosamine  (lysosome)
   Genes: HEXB or HEXD or HEXA

18. MAR07529, EC 3.2.1.31
   chondroitin sulfate C (GalNAc6S-GlcA), degradation product 2 + H2O → chondroitin sulfate C (GalNAc6S-GlcA), degradation product 3 + glucuronate  (lysosome)
   Genes: KL or GUSB

19. MAR07530, EC 3.1.6.4, 3.2.1.18, 3.2.1.23, 3.4.16.5
   chondroitin sulfate C (GalNAc6S-GlcA), degradation product 3 + H2O → chondroitin sulfate C (GalNAc6S-GlcA), degradation product 4 + H+ + sulfate  (lysosome)
   Genes: CTSA and GALNS and GLB1 and NEU1

20. MAR07532, EC 3.2.1.52
   chondroitin sulfate C (GalNAc6S-GlcA), degradation product 4 + H2O → chondroitin sulfate C (GalNAc6S-GlcA), degradation product 5 + N-acetylgalactosamine  (lysosome)
   Genes: HEXB or HEXD or HEXA

21. MAR07533
   chondroitin sulfate C (GalNAc6S-GlcA), degradation product 5 + 4 H2O → D-xylose + 2 galactose + glucuronate + H+ + sulfate  (lysosome)

22. MAR07531, EC 3.2.1.52
   chondroitin sulfate C (GalNAc6S-GlcA), degradation product 3 + 2 H2O → chondroitin sulfate C (GalNAc6S-GlcA), degradation product 5 + H+ + N-acetylgalactosamine + sulfate  (lysosome)
   Genes: HEXB or HEXD or HEXA Closed in the default model.

23. MAR07527, EC 3.2.1.52
   chondroitin sulfate C (GalNAc6S-GlcA), free chain + 2 H2O → chondroitin sulfate C (GalNAc6S-GlcA), degradation product 2 + H+ + N-acetylgalactosamine + sulfate  (lysosome)
   Genes: HEXB or HEXD or HEXA Closed in the default model.

24. MAR07541
   chondroitin sulfate D (GlcNAc6S-GlcA2S) proteoglycan + H2O → [protein]-L-serine + chondroitin sulfate D (GlcNAc6S-GlcA2S), free chain  (lysosome)

25. MAR07542, EC 3.1.6.4, 3.2.1.18, 3.2.1.23, 3.4.16.5
   chondroitin sulfate D (GlcNAc6S-GlcA2S), free chain + H2O → chondroitin sulfate D (GlcNAc6S-GlcA2S), degradation product 1 + H+ + sulfate  (lysosome)
   Genes: CTSA and GALNS and GLB1 and NEU1

26. MAR07544, EC 3.2.1.52
   chondroitin sulfate D (GlcNAc6S-GlcA2S), degradation product 1 + H2O → chondroitin sulfate D (GlcNAc6S-GlcA2S), degradation product 2 + N-acetylgalactosamine  (lysosome)
   Genes: HEXB or HEXD or HEXA

27. MAR07545
   chondroitin sulfate D (GlcNAc6S-GlcA2S), degradation product 2 + H2O → chondroitin sulfate D (GlcNAc6S-GlcA2S), degradation product 3 + H+ + sulfate  (lysosome)

28. MAR07546, EC 3.2.1.31
   chondroitin sulfate D (GlcNAc6S-GlcA2S), degradation product 3 + H2O → chondroitin sulfate D (GlcNAc6S-GlcA2S), degradation product 4 + glucuronate  (lysosome)
   Genes: KL or GUSB

29. MAR07547, EC 3.1.6.4, 3.2.1.18, 3.2.1.23, 3.4.16.5
   chondroitin sulfate D (GlcNAc6S-GlcA2S), degradation product 4 + H2O → chondroitin sulfate D (GlcNAc6S-GlcA2S), degradation product 5 + H+ + sulfate  (lysosome)
   Genes: CTSA and GALNS and GLB1 and NEU1

30. MAR07549, EC 3.2.1.52
   chondroitin sulfate D (GlcNAc6S-GlcA2S), degradation product 5 + H2O → chondroitin sulfate D (GlcNAc6S-GlcA2S), degradation product 6 + N-acetylgalactosamine  (lysosome)
   Genes: HEXB or HEXD or HEXA

31. MAR07550
   chondroitin sulfate D (GlcNAc6S-GlcA2S), degradation product 6 + H2O → chondroitin sulfate C (GalNAc6S-GlcA), degradation product 5 + H+ + sulfate  (lysosome)

32. MAR07548, EC 3.2.1.52
   chondroitin sulfate D (GlcNAc6S-GlcA2S), degradation product 4 + 2 H2O → chondroitin sulfate D (GlcNAc6S-GlcA2S), degradation product 6 + H+ + N-acetylgalactosamine + sulfate  (lysosome)
   Genes: HEXB or HEXD or HEXA Closed in the default model.

33. MAR07543, EC 3.2.1.52
   chondroitin sulfate D (GlcNAc6S-GlcA2S), free chain + 2 H2O → chondroitin sulfate D (GlcNAc6S-GlcA2S), degradation product 2 + H+ + N-acetylgalactosamine + sulfate  (lysosome)
   Genes: HEXB or HEXD or HEXA Closed in the default model.

34. MAR07557
   chondroitin sulfate E (GalNAc4,6diS-GlcA) proteoglycan + H2O → [protein]-L-serine + chondroitin sulfate E (GalNAc4,6diS-GlcA), free chain  (lysosome)

35. MAR07558, EC 3.1.6.12
   chondroitin sulfate E (GalNAc4,6diS-GlcA), free chain + H2O → chondroitin sulfate E (GalNAc4,6diS-GlcA), degradation product 1 + H+ + sulfate  (lysosome)
   Genes: ARSB

36. MAR07560, EC 3.1.6.4, 3.2.1.18, 3.2.1.23, 3.4.16.5
   chondroitin sulfate E (GalNAc4,6diS-GlcA), degradation product 1 + H2O → chondroitin sulfate E (GalNAc4,6diS-GlcA), degradation product 2 + H+ + sulfate  (lysosome)
   Genes: CTSA and GALNS and GLB1 and NEU1

37. MAR07561, EC 3.2.1.52
   chondroitin sulfate E (GalNAc4,6diS-GlcA), degradation product 2 + H2O → chondroitin sulfate E (GalNAc4,6diS-GlcA), degradation product 3 + N-acetylgalactosamine  (lysosome)
   Genes: HEXB or HEXD or HEXA

38. MAR07562, EC 3.2.1.31
   chondroitin sulfate E (GalNAc4,6diS-GlcA), degradation product 3 + H2O → chondroitin sulfate E (GalNAc4,6diS-GlcA), degradation product 4 + glucuronate  (lysosome)
   Genes: KL or GUSB

39. MAR07563, EC 3.2.1.52
   chondroitin sulfate E (GalNAc4,6diS-GlcA), degradation product 4 + 3 H2O → chondroitin sulfate E (GalNAc4,6diS-GlcA), degradation product 7 + 2 H+ + N-acetylgalactosamine + 2 sulfate  (lysosome)
   Genes: HEXB or HEXD or HEXA

40. MAR07567
   chondroitin sulfate E (GalNAc4,6diS-GlcA), degradation product 7 + 5 H2O → D-xylose + 2 galactose + glucuronate + 2 H+ + 2 sulfate  (lysosome)

41. MAR07564, EC 3.1.6.12
   chondroitin sulfate E (GalNAc4,6diS-GlcA), degradation product 4 + H2O → chondroitin sulfate E (GalNAc4,6diS-GlcA), degradation product 5 + H+ + sulfate  (lysosome)
   Genes: ARSB Closed in the default model.

42. MAR07565, EC 3.4.16.5, 3.2.1.35, 3.1.6.4, 3.2.1.23
   chondroitin sulfate E (GalNAc4,6diS-GlcA), degradation product 5 + H2O → chondroitin sulfate E (GalNAc4,6diS-GlcA), degradation product 6 + H+ + sulfate  (lysosome)
   Genes: CTSA or HYAL2 or HYAL4 or SPAM1 or HYAL1 or GALNS or GLB1 or HYAL3 Closed in the default model.

43. MAR07566, EC 3.2.1.52
   chondroitin sulfate E (GalNAc4,6diS-GlcA), degradation product 6 + H2O → chondroitin sulfate E (GalNAc4,6diS-GlcA), degradation product 7 + N-acetylgalactosamine  (lysosome)
   Genes: HEXB or HEXD or HEXA Closed in the default model.

44. MAR07559, EC 3.2.1.35, 3.2.1.52
   chondroitin sulfate E (GalNAc4,6diS-GlcA), free chain + 3 H2O → chondroitin sulfate E (GalNAc4,6diS-GlcA), degradation product 3 + 2 H+ + N-acetylgalactosamine + 2 sulfate  (lysosome)
   Genes: HEXB or HYAL2 or HYAL4 or SPAM1 or HYAL1 or HEXD or HYAL3 or HEXA Closed in the default model.